One subsystem of iMM904 (bheavner/yeast_models), a genome-scale metabolic model of Saccharomyces cerevisiae S288C: 63 reactions and 22 genes.

reaction | equation | compartment | EC | gene rule | PMID
acetyl CoA C acetyltransferase | 2 Acetyl CoA => Acetoacetyl CoA + CoA | cytosol | 2.3.1.9 | ERG10 | -
acetyl CoA C acetyltransferase mitochondrial | 2 Acetyl CoA => Acetoacetyl CoA + CoA | mitochondria | 2.3.1.9 | ERG10 | -
acetyl CoA carboxylase reversible reaction | Acetyl CoA + ATP + Bicarbonate <=> ADP + H + Malonyl CoA + Phosphate | cytosol | 6.4.1.2 | ACC1 | -
fatty acid synthase n C100 | 3 H + Malonyl CoA + 2 Nicotinamide adenine dinucleotide phosphate reduced + octanoate n C80 => CO2 + CoA + Decanoate n C100 + H2O + 2 NADP+ | cytosol | 2.3.1.85 | ACB1 and ACC1 and (FAS1 and FAS2) | -
fatty acid synthase n C120 | Decanoate n C100 + 3 H + Malonyl CoA + 2 Nicotinamide adenine dinucleotide phosphate reduced => CO2 + CoA + Dodecanoate n C120 + H2O + 2 NADP+ | cytosol | 2.3.1.85 | ACB1 and ACC1 and (FAS1 and FAS2) | -
fatty acyl ACP hydrolase | Dodecanoyl ACP n C120ACP + H2O <=> acyl carrier protein + Dodecanoate n C120 + H | cytosol | 3.1.2.14 | FAS1 and FAS2 | -
Acetyl CoA ACP transacylase | acyl carrier protein + Acetyl CoA <=> Acetyl ACP + CoA | cytosol | 2.3.1.38 | FAS1 and FAS2 | -
fatty acyl ACP hydrolase | H2O + Myristoyl ACP n C140ACP <=> acyl carrier protein + H + tetradecanoate n C140 | cytosol | 3.1.2.14 | FAS1 and FAS2 | -
fatty acyl ACP hydrolase | H2O + cis tetradec 7 enoyl acyl carrier protein n C141 <=> acyl carrier protein + H + tetradecenoate n C141 | cytosol | 3.1.2.14 | FAS1 and FAS2 | -
fatty acyl ACP hydrolase | H2O + Palmitoyl ACP n C160ACP <=> acyl carrier protein + H + Hexadecanoate n C160 | cytosol | 3.1.2.14 | FAS1 and FAS2 | -
fatty acyl ACP hydrolase | H2O + cis hexadec 9 enoyl acyl carrier protein n C161 <=> acyl carrier protein + H + Hexadecenoate n C161 | cytosol | 3.1.2.14 | FAS1 and FAS2 | -
fatty acyl ACP hydrolase | H2O + Octadecanoyl ACP n C180ACP <=> acyl carrier protein + H + octadecanoate n C180 | cytosol | 3.1.2.14 | FAS1 and FAS2 | -
fatty acyl ACP hydrolase | H2O + cis octadec 11 enoyl acyl carrier protein n C181 <=> acyl carrier protein + H + octadecenoate n C181 | cytosol | 3.1.2.14 | FAS1 and FAS2 | -
fatty acyl ACP hydrolase | H2O + Octadecynoyl ACP n C182ACP <=> acyl carrier protein + H + octadecadienoate n C182 | cytosol | 3.1.2.14 | FAS1 and FAS2 | -
Malonyl CoA ACP transacylase | acyl carrier protein + Malonyl CoA <=> CoA + Malonyl acyl carrier protein | cytosol | 2.3.1.39 | FAS1 and FAS2 | -
fatty acid CoA ligase octadecynoate | ATP + CoA + octadecadienoate n C182 <=> AMP + Octadecynoyl CoA n C182CoA + Diphosphate | cytosol | 6.2.1.3 | FAA1 or FAA4 or FAA3 | -
fatty acid CoA ligase octadecenoate | ATP + CoA + octadecenoate n C181 <=> AMP + Octadecenoyl CoA n C181CoA + Diphosphate | cytosol | 6.2.1.3 | FAA1 or FAA3 or FAA4 | -
Oleoyl CoA desaturase n C181CoA n C182CoA | H + Nicotinamide adenine dinucleotide phosphate reduced + O2 + Octadecenoyl CoA n C181CoA => 2 H2O + NADP+ + Octadecynoyl CoA n C182CoA | cytosol | 1.14.19.1 | - | -
fatty acid CoA ligase octadecanoate | ATP + CoA + octadecanoate n C180 <=> AMP + Diphosphate + Stearoyl CoA n C180CoA | cytosol | 6.2.1.3 | FAA1 or FAA3 or FAA4 | -
stearoyl CoA desaturase n C180CoA n C181CoA | H + Nicotinamide adenine dinucleotide phosphate reduced + O2 + Stearoyl CoA n C180CoA => 2 H2O + NADP+ + Octadecenoyl CoA n C181CoA | cytosol | 1.14.19.1 | OLE1 | -
fatty acid synthase n C240 lumped reaction | 9 H + 3 Malonyl CoA + 6 Nicotinamide adenine dinucleotide phosphate reduced + octadecanoate n C180 => 3 CO2 + 3 CoA + 3 H2O + 6 NADP+ + tetracosanoate n C240 | cytosol | 2.3.1.85 | ELO2 and ELO3 and TSC13 | -
fatty acid synthase n C260 | 3 H + Malonyl CoA + 2 Nicotinamide adenine dinucleotide phosphate reduced + tetracosanoate n C240 => CO2 + CoA + H2O + hexacosanoate n C260 + 2 NADP+ | cytosol | 2.3.1.85 | ELO2 and ELO3 and TSC13 | -
fatty acid CoA ligase hexadecenoate | ATP + CoA + Hexadecenoate n C161 <=> AMP + Hexadecenoyl CoA n C161CoA + Diphosphate | cytosol | 6.2.1.3 | FAA1 or FAA3 or FAA4 | -
fatty acid CoA ligase hexadecanoate | ATP + CoA + Hexadecanoate n C160 <=> AMP + Palmitoyl CoA n C160CoA + Diphosphate | cytosol | 6.2.1.3 | FAA1 or FAA3 or FAA4 | -
Palmitoyl CoA desaturase n C160CoA n C161CoA | H + Nicotinamide adenine dinucleotide phosphate reduced + O2 + Palmitoyl CoA n C160CoA => 2 H2O + Hexadecenoyl CoA n C161CoA + NADP+ | cytosol | 1.14.19.1 | OLE1 | -
fatty acyl CoA synthase n C180CoA | 3 H + Malonyl CoA + 2 Nicotinamide adenine dinucleotide phosphate reduced + Palmitoyl CoA n C160CoA => CO2 + CoA + H2O + 2 NADP+ + Stearoyl CoA n C180CoA | cytosol | 2.3.1.86 | ACB1 and ACC1 and (FAS1 and FAS2) | -
fatty acid synthase n C180 | 3 H + Hexadecanoate n C160 + Malonyl CoA + 2 Nicotinamide adenine dinucleotide phosphate reduced => CO2 + CoA + H2O + 2 NADP+ + octadecanoate n C180 | cytosol | 2.3.1.85 | ACB1 and ACC1 and (FAS1 and FAS2) | -
fatty acid synthase n C181 | 4 H + Hexadecanoate n C160 + Malonyl CoA + 3 Nicotinamide adenine dinucleotide phosphate reduced + O2 => CO2 + CoA + 3 H2O + 3 NADP+ + octadecenoate n C181 | cytosol | 2.3.1.85 | ELO1 | -
fatty acid CoA ligase tetradecenoate | ATP + CoA + tetradecenoate n C141 <=> AMP + Diphosphate + Tetradecenoyl CoA n C141CoA | cytosol | 6.2.1.3 | FAA1 or FAA3 or FAA4 | -
fatty acid CoA ligase tetradecanoate | ATP + CoA + tetradecanoate n C140 <=> AMP + Diphosphate + Tetradecanoyl CoA n C140CoA | cytosol | 6.2.1.3 | FAA1 or FAA3 or FAA4 | -
Myristicoyl CoA desaturase n C140CoA n C141CoA | H + Nicotinamide adenine dinucleotide phosphate reduced + O2 + Tetradecanoyl CoA n C140CoA => 2 H2O + NADP+ + Tetradecenoyl CoA n C141CoA | cytosol | 1.14.19.1 | - | -
fatty acyl CoA synthase n C160CoA | 3 H + Malonyl CoA + 2 Nicotinamide adenine dinucleotide phosphate reduced + Tetradecanoyl CoA n C140CoA => CO2 + CoA + H2O + 2 NADP+ + Palmitoyl CoA n C160CoA | cytosol | 2.3.1.86 | ACB1 and ACC1 and (FAS1 and FAS2) | -
fatty acid synthase n C160 | 3 H + Malonyl CoA + 2 Nicotinamide adenine dinucleotide phosphate reduced + tetradecanoate n C140 => CO2 + CoA + H2O + Hexadecanoate n C160 + 2 NADP+ | cytosol | 2.3.1.85 | ACB1 and ACC1 and (FAS1 and FAS2) | -
fatty acid synthase n C161 | 4 H + Malonyl CoA + 3 Nicotinamide adenine dinucleotide phosphate reduced + O2 + tetradecanoate n C140 => CO2 + CoA + 3 H2O + Hexadecenoate n C161 + 3 NADP+ | cytosol | 2.3.1.85 | ELO1 | -
fatty acid synthase n C140 | Dodecanoate n C120 + 3 H + Malonyl CoA + 2 Nicotinamide adenine dinucleotide phosphate reduced => CO2 + CoA + H2O + 2 NADP+ + tetradecanoate n C140 | cytosol | 2.3.1.85 | ACB1 and ACC1 and (FAS1 and FAS2) | -
fatty acid synthase n C141 | Dodecanoate n C120 + 4 H + Malonyl CoA + 3 Nicotinamide adenine dinucleotide phosphate reduced + O2 => CO2 + CoA + 3 H2O + 3 NADP+ + tetradecenoate n C141 | cytosol | 2.3.1.85 | ELO1 | -
fatty acyl CoA synthase n C100CoA | 3 H + Malonyl CoA + 2 Nicotinamide adenine dinucleotide phosphate reduced + Octanoyl CoA n C80CoA => CO2 + CoA + Decanoyl CoA n C100CoA + H2O + 2 NADP+ | cytosol | 2.3.1.86 | ACB1 and ACC1 and (FAS1 and FAS2) | -
fatty acyl CoA synthase n C120CoA | Decanoyl CoA n C100CoA + 3 H + Malonyl CoA + 2 Nicotinamide adenine dinucleotide phosphate reduced => CO2 + CoA + Dodecanoyl CoA n C120CoA + H2O + 2 NADP+ | cytosol | 2.3.1.86 | ACB1 and ACC1 and (FAS1 and FAS2) | -
fatty acyl CoA synthase n C140CoA | Dodecanoyl CoA n C120CoA + 3 H + Malonyl CoA + 2 Nicotinamide adenine dinucleotide phosphate reduced => CO2 + CoA + H2O + 2 NADP+ + Tetradecanoyl CoA n C140CoA | cytosol | 2.3.1.86 | ACB1 and ACC1 and (FAS1 and FAS2) | -
fatty acyl CoA synthase n C80CoA lumped reaction | Acetyl CoA + 9 H + 3 Malonyl CoA + 6 Nicotinamide adenine dinucleotide phosphate reduced => 3 CO2 + 3 CoA + 3 H2O + 6 NADP+ + Octanoyl CoA n C80CoA | cytosol | 2.3.1.86 | ACB1 and ACC1 and (FAS1 and FAS2) | -
fatty acid synthase n C80 lumped reaction | Acetyl CoA + 8 H + 3 Malonyl CoA + 6 Nicotinamide adenine dinucleotide phosphate reduced => 3 CO2 + 4 CoA + 2 H2O + 6 NADP+ + octanoate n C80 | cytosol | 2.3.1.85 | ACB1 and ACC1 and (FAS1 and FAS2) | -
Acetyl Coa carboxylase mitochondrial | Acetyl CoA + ATP + Bicarbonate <=> ADP + H + Malonyl CoA + Phosphate | mitochondria | 6.4.1.2 | HFA1 | -
Malonyl CoA ACP transacylase mitochondrial | acyl carrier protein + Malonyl CoA <=> CoA + Malonyl acyl carrier protein | mitochondria | 2.3.1.39 | ACP1 and CEM1 and HTD2 and MCT1 and ETR1 and OAR1 | -
fatty acyl ACP synthase n C100ACP mitochondrial | 3 H + Malonyl acyl carrier protein + 2 Nicotinamide adenine dinucleotide phosphate reduced + Octanoyl ACP n C80ACP => acyl carrier protein + CO2 + Decanoyl ACP n C100ACP + H2O + 2 NADP+ | mitochondria | - | ACP1 and CEM1 and HTD2 and MCT1 and ETR1 and OAR1 | -
Acetyl CoA ACP transacylase | acyl carrier protein + Acetyl CoA <=> Acetyl ACP + CoA | mitochondria | 2.3.1.41 | ACP1 and CEM1 and HTD2 and MCT1 and ETR1 and OAR1 | -
fatty acyl ACP synthase n C80ACP mitochondrial lumped reaction | Acetyl ACP + 9 H + 3 Malonyl acyl carrier protein + 6 Nicotinamide adenine dinucleotide phosphate reduced => 3 acyl carrier protein + 3 CO2 + 3 H2O + 6 NADP+ + Octanoyl ACP n C80ACP | mitochondria | - | ACP1 and CEM1 and HTD2 and MCT1 and ETR1 and OAR1 | -
fatty acyl ACP synthase n C120ACP mitochondrial | Decanoyl ACP n C100ACP + 3 H + Malonyl acyl carrier protein + 2 Nicotinamide adenine dinucleotide phosphate reduced => acyl carrier protein + CO2 + Dodecanoyl ACP n C120ACP + H2O + 2 NADP+ | mitochondria | - | ACP1 and CEM1 and HTD2 and MCT1 and ETR1 and OAR1 | -
fatty acyl ACP synthase n C140ACP mitochondrial | Dodecanoyl ACP n C120ACP + 3 H + Malonyl acyl carrier protein + 2 Nicotinamide adenine dinucleotide phosphate reduced => acyl carrier protein + CO2 + H2O + Myristoyl ACP n C140ACP + 2 NADP+ | mitochondria | - | ACP1 and CEM1 and HTD2 and MCT1 and ETR1 and OAR1 | -
fatty acyl ACP synthase n C160ACP mitochondrial | 3 H + Malonyl acyl carrier protein + Myristoyl ACP n C140ACP + 2 Nicotinamide adenine dinucleotide phosphate reduced => acyl carrier protein + CO2 + H2O + 2 NADP+ + Palmitoyl ACP n C160ACP | mitochondria | - | ACP1 and CEM1 and HTD2 and MCT1 and ETR1 and OAR1 | -
fatty acyl ACP synthase n C180ACP mitochondrial | 3 H + Malonyl acyl carrier protein + 2 Nicotinamide adenine dinucleotide phosphate reduced + Palmitoyl ACP n C160ACP => acyl carrier protein + CO2 + H2O + 2 NADP+ + Octadecanoyl ACP n C180ACP | mitochondria | - | ACP1 and CEM1 and HTD2 and MCT1 and ETR1 and OAR1 | -
fatty acyl ACP synthase n C181ACP mitochondrial | 4 H + Malonyl acyl carrier protein + 3 Nicotinamide adenine dinucleotide phosphate reduced + O2 + Palmitoyl ACP n C160ACP => acyl carrier protein + CO2 + 3 H2O + 3 NADP+ + cis octadec 11 enoyl acyl carrier protein n C181 | mitochondria | - | ACP1 and CEM1 and HTD2 and MCT1 and ETR1 and OAR1 | -
fatty acyl ACP synthase n C182ACP mitochondrial | 5 H + Malonyl acyl carrier protein + 4 Nicotinamide adenine dinucleotide phosphate reduced + 2 O2 + Palmitoyl ACP n C160ACP => acyl carrier protein + CO2 + 5 H2O + 4 NADP+ + Octadecynoyl ACP n C182ACP | mitochondria | - | ACP1 and CEM1 and HTD2 and MCT1 and ETR1 and OAR1 | -
fatty acyl ACP synthase n C161ACP mitochondrial | 4 H + Malonyl acyl carrier protein + Myristoyl ACP n C140ACP + 3 Nicotinamide adenine dinucleotide phosphate reduced + O2 => acyl carrier protein + CO2 + 3 H2O + cis hexadec 9 enoyl acyl carrier protein n C161 + 3 NADP+ | mitochondria | - | ACP1 and CEM1 and HTD2 and MCT1 and ETR1 and OAR1 | -
fatty acyl ACP synthase n C141ACP mitochondrial | Dodecanoyl ACP n C120ACP + 4 H + Malonyl acyl carrier protein + 3 Nicotinamide adenine dinucleotide phosphate reduced + O2 => acyl carrier protein + CO2 + 3 H2O + 3 NADP+ + cis tetradec 7 enoyl acyl carrier protein n C141 | mitochondria | - | ACP1 and CEM1 and HTD2 and MCT1 and ETR1 and OAR1 | -
fatty acid CoA ligase decanoate peroxisomal | ATP + CoA + Decanoate n C100 <=> AMP + Decanoyl CoA n C100CoA + Diphosphate | peroxisome | 6.2.1.3 | FAA2 | -
fatty acid CoA ligase dodecanoate peroxisomal | ATP + CoA + Dodecanoate n C120 <=> AMP + Dodecanoyl CoA n C120CoA + Diphosphate | peroxisome | 6.2.1.3 | FAA2 | -
fatty acid CoA ligase tetradecanoate peroxisomal | ATP + CoA + tetradecanoate n C140 <=> AMP + Diphosphate + Tetradecanoyl CoA n C140CoA | peroxisome | 6.2.1.3 | FAA2 | -
fatty acid CoA ligase tetradecenoate peroxisomal | ATP + CoA + tetradecenoate n C141 <=> AMP + Diphosphate + Tetradecenoyl CoA n C141CoA | peroxisome | 6.2.1.3 | FAA2 | -
fatty acid CoA ligase hexadecanoate peroxisomal | ATP + CoA + Hexadecanoate n C160 <=> AMP + Palmitoyl CoA n C160CoA + Diphosphate | peroxisome | 6.2.1.3 | FAA2 | -
fatty acid CoA ligase hexadecenoate peroxisomal | ATP + CoA + Hexadecenoate n C161 <=> AMP + Hexadecenoyl CoA n C161CoA + Diphosphate | peroxisome | 6.2.1.3 | FAA2 | -
fatty acid CoA ligase n C240 peroxisomal | ATP + CoA + tetracosanoate n C240 <=> AMP + Diphosphate + tetracosanoyl CoA n C240CoA | peroxisome | 6.2.1.3 | FAT1 | -
fatty acid CoA ligase n C260 peroxisomal | ATP + CoA + hexacosanoate n C260 <=> AMP + Hexacosanoyl CoA n C260CoA + Diphosphate | peroxisome | 6.2.1.3 | FAT1 | -
fatty acid CoA ligase octanoate peroxisomal | ATP + CoA + octanoate n C80 <=> AMP + Octanoyl CoA n C80CoA + Diphosphate | peroxisome | 6.2.1.2 | FAA2 | -

Subsystem: Fatty Acid  Biosynthesis